# Novobiocin biosynthesis - Enterobacteriaceae bacterium ENNIH2
KEGG pathway ebc00401
Organism: Enterobacteriaceae bacterium ENNIH2 (Prokaryotes > Bacteria > Enterobacteria > unclassified Enterobacteriaceae)
The steps and any description are KEGG's general ones. This genome's genes are matched to them by orthology.
Only part of this genome's gene assignments is listed here.
Class: Metabolism > Biosynthesis of other secondary metabolites

[Reactions]
  L-Tyrosine <=> 3-(4-Hydroxyphenyl)pyruvate. L-Tyrosine + 2-Oxoglutarate <=> 3-(4-Hydroxyphenyl)pyruvate + L-Glutamate (R00734, EC 2.6.1.1, 2.6.1.57, 2.6.1.9). Catalysed by aspartate aminotransferase: C2U52_27440; histidinol-phosphate aminotransferase: C2U52_18570, hisC (C2U52_20655); aromatic-amino-acid transaminase: C2U52_06045, C2U52_11735.
  Prephenate => 3-(4-Hydroxyphenyl)pyruvate. Prephenate + NAD+ <=> 3-(4-Hydroxyphenyl)pyruvate + CO2 + NADH + H+ (R01728, EC 1.3.1.12). Catalysed by chorismate mutase / prephenate dehydrogenase: tyrA (C2U52_15105).
